Alanine, aspartate and glutamate metabolism in Bacillus amyloliquefaciens Y2
Subsystem of Path2Models BMID000000142839, a genome-scale metabolic model of Bacillus amyloliquefaciens Y2. It holds 31 reactions and 35 genes.
The model assigns no subsystems; reactions are grouped by the KEGG pathway of their KEGG reaction, so a group may be only a fragment of its pathway. Arrows are two-way because the pipeline did not curate directions.

- H2O + L-glutamine zwitterion + 5-phosphoribosyl diphosphate <-> diphosphate(3-) + 5-phosphonato-D-ribosylaminium(1-) + L-glutamate in the intracellular. 5-phosphoribosylamine:diphosphate phospho-alpha-D-ribosyltransferase (glutamate-amidating) (EC 2.4.2.14), encoded by MUS_0665.
- H2O + 2 ATP + L-glutamine zwitterion + bicarbonate <-> 2 H(+) + carbamoyl phosphate(2-) + 2 ADP + L-glutamate + phosphate in the intracellular. hydrogen-carbonate:L-glutamine amido-ligase (ADP-forming, carbamate-phosphorylating) (EC 6.3.5.5), encoded by MUS_1163 or MUS_1164 or MUS_1700 or MUS_1701.
- H(+) + N-carbamoyl-L-aspartate(2-) + phosphate <-> carbamoyl phosphate(2-) + L-aspartate(1-) in the intracellular. carbamoyl-phosphate:L-aspartate carbamoyltransferase (EC 2.1.3.2), encoded by MUS_1698.
- H(+) + IMP(2-) + L-aspartate(1-) + GTP <-> 2 H(+) + GDP(2-) + N(6)-(1,2-dicarboxylatoethyl)-AMP(4-) + phosphate in the intracellular. IMP:L-aspartate ligase (GDP-forming) (EC 6.3.4.4), encoded by MUS_4435.
- AMP + fumarate(2-) <-> N(6)-(1,2-dicarboxylatoethyl)-AMP(4-) in the intracellular. N6-(1,2-dicarboxyethyl)AMP AMP-lyase (fumarate-forming) (EC 4.3.2.2), encoded by MUS_0660.
- H2O + ATP + L-glutamine zwitterion + L-aspartate(1-) <-> H(+) + diphosphate(3-) + AMP + L-asparagine zwitterion + L-glutamate in the intracellular. L-aspartate:L-glutamine amido-ligase (AMP-forming) (EC 6.3.5.4), encoded by MUS_1127 or MUS_3340 or MUS_0256 or MUS_2608 or MUS_2225 or MUS_2226.
- NH4(+) + L-aspartate(1-) <-> L-asparagine zwitterion + H2O in the intracellular. L-Asparagine amidohydrolase (EC 3.5.1.1, 3.5.1.38, 3.5.5.4), encoded by MUS_0256 or MUS_2608 or MUS_1127 or MUS_3340.
- H(+) + diphosphate(3-) + AMP + L-asparagine zwitterion <-> NH4(+) + ATP + L-aspartate(1-) in the intracellular. L-aspartate:ammonia ligase (AMP-forming) (EC 6.3.1.1, 6.3.5.4), encoded by MUS_0256 or MUS_1127 or MUS_2608 or MUS_3340.
- D-aspartate(1-) <-> L-aspartate(1-) in the intracellular. aspartate racemase (EC 5.1.1.13), encoded by MUS_0503.
- H2O + dioxygen + L-aspartate(1-) <-> NH4(+) + hydrogen peroxide + oxaloacetate in the intracellular. L-Aspartic acid:oxygen oxidoreductase (deaminating) (EC 1.4.3.15, 1.4.3.16, 1.4.3.2), encoded by MUS_3048.
- NH4(+) + fumarate(2-) <-> L-aspartate(1-) in the intracellular. L-Aspartate ammonia-lyase (EC 3.5.1.38, 4.3.1.1), encoded by MUS_2607.
- oxaloacetate + L-glutamate <-> 2-oxoglutarate + L-aspartate(1-) in the intracellular. L-Aspartate:2-oxoglutarate aminotransferase (EC 2.6.1.1), encoded by MUS_0648 or MUS_0994 or MUS_2481.
- H(+) + 2-oxoglutarate + L-glutamine zwitterion + NADPH <-> NADP(+) + 2 L-glutamate in the intracellular. L-Glutamate:NADP+ oxidoreductase (transaminating) (EC 1.4.1.13), encoded by MUS_2225 or MUS_2226 or MUS_0648 or MUS_0994 or MUS_2481 or MUS_2547 or MUS_4160 or MUS_1127 or MUS_3340.
- H(+) + NADH(2-) + 2-oxoglutarate + L-glutamine zwitterion <-> NAD(+) + 2 L-glutamate in the intracellular. L-glutamate:NAD+ oxidoreductase (transaminating) (EC 1.4.1.14), encoded by MUS_2225 or MUS_2226 or MUS_0648 or MUS_0994 or MUS_2481 or MUS_2547 or MUS_4160 or MUS_1127 or MUS_3340.
- H2O + NAD(+) + L-glutamate <-> H(+) + NADH(2-) + NH4(+) + 2-oxoglutarate in the intracellular. L-glutamate:NAD+ oxidoreductase (deaminating) (EC 1.4.1.2, 1.4.1.3, 1.4.1.4), encoded by MUS_2547 or MUS_4160 or MUS_0648 or MUS_0994 or MUS_2225 or MUS_2226 or MUS_2481.
- 4-oxobutanoate + L-glutamate <-> 4-aminobutanoate + 2-oxoglutarate in the intracellular. 4-aminobutanoate:2-oxoglutarate aminotransferase (EC 2.6.1.19), encoded by MUS_0167 or MUS_0378.
- 4-oxobutanoate + L-alanine zwitterion <-> 4-aminobutanoate + pyruvate in the intracellular. 4-aminobutyrate transaminase (pyruvate dependent) (EC 2.6.1.-, 2.6.1.96), encoded by MUS_0167 or MUS_0378.
- H2O + L-alanine zwitterion + NAD(+) <-> H(+) + NADH(2-) + NH4(+) + pyruvate in the intracellular. L-Alanine:NAD+ oxidoreductase (deaminating) (EC 1.4.1.1), encoded by MUS_3485.
- 2 H(+) + NADH(2-) + succinate(2-) <-> 4-oxobutanoate + H2O + NAD(+) in the intracellular. Succinate-semialdehyde:NAD+ oxidoreductase (EC 1.2.1.16, 1.2.1.24), encoded by MUS_0379.
- 2 H2O + (S)-1-pyrroline-5-carboxylate + NAD(+) <-> H(+) + NADH(2-) + L-glutamate in the intracellular. (S)-1-pyrroline-5-carboxylate:NAD+ oxidoreductase (EC 1.5.1.-, 1.5.1.12), encoded by MUS_0304 or MUS_4158.
- H2O + L-glutamine zwitterion <-> NH4(+) + L-glutamate in the intracellular. L-Glutamine amidohydrolase (EC 1.4.1.13, 1.4.7.1, 3.5.1.2, 3.5.1.38, 4.3.3.6, 6.3.5.4, 6.3.5.5), encoded by MUS_0240 or MUS_1629.
- 2 H2O + (S)-1-pyrroline-5-carboxylate + NADP(+) <-> H(+) + NADPH + L-glutamate in the intracellular. (S)-1-pyrroline-5-carboxylate:NADP+ oxidoreductase (EC 1.5.1.12), encoded by MUS_0304 or MUS_4158.
- L-glutamine zwitterion + beta-D-fructofuranose 6-phosphate(2-) <-> 2-ammonio-2-deoxy-D-glucopyranose 6-phosphate(1-) + L-glutamate in the intracellular. L-glutamine:D-fructose-6-phosphate isomerase (deaminating) (EC 2.6.1.16), encoded by MUS_0191 or MUS_1004 or MUS_3839.
- H(+) + L-glutamine zwitterion + ADP + phosphate <-> NH4(+) + ATP + L-glutamate in the intracellular. L-Glutamate:ammonia ligase (ADP-forming) (EC 6.3.1.2), encoded by MUS_0240 or MUS_1629.
- H2O + NADP(+) + L-glutamate <-> H(+) + NH4(+) + 2-oxoglutarate + NADPH in the intracellular. L-Glutamate:NADP+ oxidoreductase (deaminating) (EC 1.4.1.13, 1.4.1.2, 1.4.1.3, 1.4.1.4), encoded by MUS_0648 or MUS_0994 or MUS_2225 or MUS_2226 or MUS_2481 or MUS_2547 or MUS_4160.
- pyruvate + L-glutamate <-> 2-oxoglutarate + L-alanine zwitterion in the intracellular. L-Alanine:2-oxoglutarate aminotransferase (EC 2.6.1.2), encoded by MUS_3485 or MUS_0648 or MUS_0994 or MUS_2481.
- pyruvate + glycine <-> L-alanine zwitterion + glyoxylate in the intracellular. L-Alanine:glyoxylate aminotransferase (EC 2.6.1.44), encoded by MUS_3485.
- pyruvate + L-aspartate(1-) <-> L-alanine zwitterion + oxaloacetate in the intracellular. L-alanine:oxaloacetate aminotransferase (EC 2.6.1.12), encoded by MUS_3485.
- 2 H(+) + succinate(2-) + NADPH <-> 4-oxobutanoate + H2O + NADP(+) in the intracellular. Succinate-semialdehyde:NADP+ oxidoreductase (EC 1.2.1.16, 1.2.1.79), encoded by MUS_0379.
- H(+) + diphosphate(3-) + AMP + (N(omega)-L-arginino)succinate(1-) <-> L-citrulline zwitterion + ATP + L-aspartate(1-) in the intracellular. L-Citrulline:L-aspartate ligase (AMP-forming) (EC 6.3.4.5), encoded by MUS_3215.
- L-argininium(1+) + fumarate(2-) <-> (N(omega)-L-arginino)succinate(1-) in the intracellular. 2-(Nomega-L-arginino)succinate arginine-lyase (fumarate-forming) (EC 4.3.2.1), encoded by MUS_3214.